Plant polysaccharide degradation in Parabacteroides sp. 20_3
Subsystem of Bacteroides sp. 20_3 (Tharos-ux/miscoto_tp), a genome-scale metabolic model of Parabacteroides sp. 20_3. It holds 7 reactions and 7 genes.

reaction | equation | compartment | EC | gene rule | PMID
arabinotriose arabinosidase | Arabinotriose + 2 H2O → 3 L-arabinose | extracellular | 3.2.1.55 | 0000000.0.peg.1884 or 0000000.0.peg.2111 or 0000000.0.peg.2483 | -
Alpha-galactosidase (EC 3.2.1.22) | H2O + mannotriose (beta-1,4) ⇌ D-Galactose + Melibiose | cytosol | 3.2.1.22 | 0000000.0.peg.1456 or 0000000.0.peg.3670 | -
a-galactosidase (stachyose) | H2O + Stachyose ⇌ D-Galactose + Raffinose | cytosol | 3.2.1.22 | 0000000.0.peg.1456 or 0000000.0.peg.3670 | -
Raffinose galactohydrolase | H2O + Raffinose → D-Galactose + Sucrose | cytosol | 3.2.1.22 | 0000000.0.peg.1456 or 0000000.0.peg.3670 | -
sucrose hydrolyzing enzyme | H2O + Sucrose → D-glucose + D-Fructose | cytosol | 3.2.1.26 | 0000000.0.peg.2900 | -
raffinose hydrolyzing enzyme | H2O + Raffinose → D-Fructose + Melibiose | cytosol | 3.2.1.26 | 0000000.0.peg.249 | -
a-galactosidase (melibiose) | H2O + Melibiose → D-glucose + D-Galactose | cytosol | 3.2.1.22 | 0000000.0.peg.1456 or 0000000.0.peg.3670 | -